Pathway: Microbial metabolism in diverse environments - Oscillibacter hominis
KEGG pathway ohi01120
Organism: Oscillibacter hominis (Prokaryotes > Bacteria > Clostridia > Oscillibacter)
Genes are placed on KEGG's reference pathway by orthology. The organism may not use every step.
Only part of this genome's gene assignments is listed here.
Class: Pathway map

## Reactions
- Acetyl-CoA <=> Malonyl-CoA. ATP + Acetyl-CoA + HCO3- <=> ADP + Orthophosphate + Malonyl-CoA (R00742, EC 6.4.1.2). Catalysed by acetyl-CoA carboxylase, biotin carboxylase subunit: accC (H8790_08160); acetyl-CoA carboxylase biotin carboxyl carrier protein: H8790_08155.
- Fumarate <=> (S)-Malate. (S)-Malate <=> Fumarate + H2O (R01082, EC 4.2.1.2). Catalysed by fumarate hydratase, class II: fumC (H8790_00005).
- Acetyl-CoA <=> Pyruvate. 2 Reduced ferredoxin + Acetyl-CoA + CO2 + 2 H+ <=> 2 Oxidized ferredoxin + Pyruvate + CoA (R01196, EC 1.2.7.1). Catalysed by pyruvate ferredoxin oxidoreductase alpha subunit: porA (H8790_09380); 2-oxoisovalerate/pyruvate ferredoxin oxidoreductase gamma subunit: H8790_09390; pyruvate-ferredoxin/flavodoxin oxidoreductase: nifJ (H8790_12860).
- Acetyl-CoA <=> Pyruvate. Pyruvate + CoA + Oxidized flavodoxin <=> Acetyl-CoA + CO2 + Reduced flavodoxin (R10866, EC 1.2.8.1). Catalysed by pyruvate-ferredoxin/flavodoxin oxidoreductase: nifJ.
- (R)-2-Hydroxybutane-1,2,4-tricarboxylate <=> (Z)-But-1-ene-1,2,4-tricarboxylate. (R)-2-Hydroxybutane-1,2,4-tricarboxylate <=> (Z)-But-1-ene-1,2,4-tricarboxylate + H2O (R03444, EC 4.2.1.114). Catalysed by methanogen homoaconitase small subunit: H8790_00740.
- (Z)-But-1-ene-1,2,4-tricarboxylate <=> Homoisocitrate. Homoisocitrate <=> (Z)-But-1-ene-1,2,4-tricarboxylate + H2O (R04371, EC 4.2.1.114). Catalysed by methanogen homoaconitase small subunit: H8790_00740.
- (R)-2-Hydroxybutane-1,2,4-tricarboxylate <=> Homoisocitrate (R09720, EC 4.2.1.114). Catalysed by methanogen homoaconitase small subunit: H8790_00740.
- (R)-(Homo)2-citrate <=> cis-(Homo)2-aconitate. (R)-(Homo)2-citrate <=> cis-(Homo)2-aconitate + H2O (R10392, EC 4.2.1.114). Catalysed by methanogen homoaconitase small subunit: H8790_00740.
- cis-(Homo)2-aconitate <=> (-)-threo-Iso(homo)2-citrate. cis-(Homo)2-aconitate + H2O <=> (-)-threo-Iso(homo)2-citrate (R10393, EC 4.2.1.114). Catalysed by methanogen homoaconitase small subunit: H8790_00740.
- (R)-(Homo)2-citrate <=> (-)-threo-Iso(homo)2-citrate (R10391, EC 4.2.1.114). Catalysed by methanogen homoaconitase small subunit: H8790_00740.
- (R)-(Homo)3-citrate <=> cis-(Homo)3-aconitate. (R)-(Homo)3-citrate <=> cis-(Homo)3-aconitate + H2O (R10395, EC 4.2.1.114). Catalysed by methanogen homoaconitase small subunit: H8790_00740.
- cis-(Homo)3-aconitate <=> (-)-threo-Iso(homo)3-citrate. cis-(Homo)3-aconitate + H2O <=> (-)-threo-Iso(homo)3-citrate (R10396, EC 4.2.1.114). Catalysed by methanogen homoaconitase small subunit: H8790_00740.
- (R)-(Homo)3-citrate <=> (-)-threo-Iso(homo)3-citrate (R10394, EC 4.2.1.114). Catalysed by methanogen homoaconitase small subunit: H8790_00740.
- 2-Oxoglutarate <=> L-Glutamate. L-Glutamate + NADP+ + H2O <=> 2-Oxoglutarate + Ammonia + NADPH + H+ (R00248, EC 1.4.1.13, 1.4.1.4). Catalysed by glutamate dehydrogenase (NADP+): gdhA (H8790_03070); glutamate synthase (NADPH) small chain: gltA (H8790_07915).
- 3-Phospho-D-glyceroyl phosphate <=> D-Glyceraldehyde 3-phosphate. D-Glyceraldehyde 3-phosphate + Orthophosphate + NAD+ <=> 3-Phospho-D-glyceroyl phosphate + NADH + H+ (R01061, EC 1.2.1.12). Catalysed by glyceraldehyde 3-phosphate dehydrogenase (phosphorylating): gap (H8790_11800), gap (H8790_13770).
- D-Glyceraldehyde 3-phosphate <=> Glycerone phosphate (R01015, EC 5.3.1.1). Catalysed by triosephosphate isomerase (TIM): H8790_11095.
- D-Glyceraldehyde 3-phosphate + Glycerone phosphate <=> D-Fructose 1,6-bisphosphate. D-Fructose 1,6-bisphosphate <=> Glycerone phosphate + D-Glyceraldehyde 3-phosphate (R01068, EC 4.1.2.13). Catalysed by fructose-bisphosphate aldolase, class II: fba (H8790_06175).
- D-Erythrose 4-phosphate + Glycerone phosphate <=> Sedoheptulose 1,7-bisphosphate. Sedoheptulose 1,7-bisphosphate <=> Glycerone phosphate + D-Erythrose 4-phosphate (R01829, EC 4.1.2.13). Catalysed by fructose-bisphosphate aldolase, class II: fba.
- D-Ribose 5-phosphate <=> D-Ribulose 5-phosphate (R01056, EC 5.3.1.6). Catalysed by ribose 5-phosphate isomerase B: rpiB (H8790_13100).
- Acetyl phosphate <=> Acetyl-CoA. Acetyl-CoA + Orthophosphate <=> CoA + Acetyl phosphate (R00230, EC 2.3.1.8). Catalysed by phosphate acetyltransferase: pta (H8790_12585).
- 10-Formyltetrahydrofolate <=> 5,10-Methenyltetrahydrofolate. 5,10-Methenyltetrahydrofolate + H2O <=> 10-Formyltetrahydrofolate + H+ (R01655, EC 3.5.4.9). Catalysed by methylenetetrahydrofolate dehydrogenase (NADP+) / methenyltetrahydrofolate cyclohydrolase: folD (H8790_07135).
- 5,10-Methenyltetrahydrofolate <=> 5,10-Methylenetetrahydrofolate. 5,10-Methylenetetrahydrofolate + NADP+ <=> 5,10-Methenyltetrahydrofolate + NADPH (R01220, EC 1.5.1.5). Catalysed by methylenetetrahydrofolate dehydrogenase (NADP+) / methenyltetrahydrofolate cyclohydrolase: folD.
- L-Aspartate <=> 4-Phospho-L-aspartate. ATP + L-Aspartate <=> ADP + 4-Phospho-L-aspartate (R00480, EC 2.7.2.4). Catalysed by aspartate kinase: H8790_07670.
- 4-Phospho-L-aspartate <=> L-Aspartate 4-semialdehyde. L-Aspartate 4-semialdehyde + Orthophosphate + NADP+ <=> 4-Phospho-L-aspartate + NADPH + H+ (R02291, EC 1.2.1.11). Catalysed by aspartate-semialdehyde dehydrogenase: asd (H8790_05985).
- Pyruvate <=> Phosphoenolpyruvate. ATP + Pyruvate <=> ADP + Phosphoenolpyruvate (R00200, EC 2.7.1.40). Catalysed by pyruvate kinase: pyk (H8790_09080).
- Pyruvate <=> Acetyl-CoA. Pyruvate + CoA + NAD+ <=> Acetyl-CoA + CO2 + NADH + H+ (R00209, EC 1.2.1.104). Catalysed by dihydrolipoyl dehydrogenase: lpdA (H8790_00985).
- L-Glutamate <=> L-Glutamine. 2 L-Glutamate + NADP+ <=> L-Glutamine + 2-Oxoglutarate + NADPH + H+ (R00114, EC 1.4.1.13). Catalysed by glutamate synthase (NADPH) small chain: gltA.
- 2-Oxoglutarate <=> Succinyl-CoA. 2-Oxoglutarate + CoA + NAD+ <=> Succinyl-CoA + CO2 + NADH + H+ (R08549, EC 1.2.1.105). Catalysed by dihydrolipoyl dehydrogenase: lpdA.
- 3-Phospho-D-glycerate <=> 3-Phosphonooxypyruvate. 3-Phospho-D-glycerate + NAD+ <=> 3-Phosphonooxypyruvate + NADH + H+ (R01513, EC 1.1.1.95). Catalysed by D-3-phosphoglycerate dehydrogenase / 2-oxoglutarate reductase: H8790_04705.
- L-Serine <=> O-Acetyl-L-serine. L-Serine + Acetyl-CoA <=> O-Acetyl-L-serine + CoA (R00586, EC 2.3.1.30). Catalysed by serine O-acetyltransferase: cysE (H8790_09310).
- Hydrogen sulfide + O-Acetyl-L-serine <=> Acetate + L-Cysteine. O-Acetyl-L-serine + Hydrogen sulfide <=> L-Cysteine + Acetate (R00897, EC 2.5.1.47). Catalysed by cysteine synthase: cysK (H8790_04215), cysK (H8790_10505).
- 2-Phospho-D-glycerate <=> 3-Phospho-D-glycerate (R01518, EC 5.4.2.12). Catalysed by 2,3-bisphosphoglycerate-independent phosphoglycerate mutase: apgM (H8790_05510).
- Nicotinate <=> 6-Hydroxynicotinate. Nicotinate + NADP+ + H2O <=> 6-Hydroxynicotinate + NADPH + H+ (R01720, EC 1.17.1.5). Catalysed by nicotinate dehydrogenase large molybdopterin subunit: H8790_04685; nicotinate dehydrogenase medium molybdopterin subunit: H8790_04690.
- L-Aspartate 4-semialdehyde <=> (2S,4S)-4-Hydroxy-2,3,4,5-tetrahydrodipicolinate. L-Aspartate 4-semialdehyde + Pyruvate <=> (2S,4S)-4-Hydroxy-2,3,4,5-tetrahydrodipicolinate + H2O (R10147, EC 4.3.3.7). Catalysed by 4-hydroxy-tetrahydrodipicolinate synthase: H8790_09160.
- Xanthine <=> Urate. Xanthine + NAD+ + H2O <=> Urate + NADH + H+ (R02103, EC 1.17.1.4). Catalysed by xanthine dehydrogenase molybdenum-binding subunit: xdhA (H8790_04945); xanthine dehydrogenase FAD-binding subunit: xdhB (H8790_04950).
- Acrylic acid <=> Propenoyl-CoA. Acetyl-CoA + Acrylic acid <=> Acetate + Propenoyl-CoA (R05509, EC 2.8.3.12). Catalysed by glutaconate CoA-transferase, subunit B: H8790_01020.
- D-Fructose 1-phosphate <=> Glycerone phosphate. D-Fructose 1-phosphate <=> Glycerone phosphate + D-Glyceraldehyde (R02568, EC 4.1.2.13). Catalysed by fructose-bisphosphate aldolase, class II: fba.
- L-Homoserine <=> O-Succinyl-L-homoserine. Succinyl-CoA + L-Homoserine <=> CoA + O-Succinyl-L-homoserine (R01777, EC 2.3.1.46). Catalysed by homoserine O-succinyltransferase/O-acetyltransferase: metA (H8790_08350).
- D-Allose 6-phosphate <=> D-Allulose 6-phosphate (R09030, EC 5.3.1.6). Catalysed by ribose 5-phosphate isomerase B: rpiB.
- O-Phospho-L-serine <=> 3-Phosphonooxypyruvate. O-Phospho-L-serine + 2-Oxoglutarate <=> 3-Phosphonooxypyruvate + L-Glutamate (R04173, EC 2.6.1.52). Catalysed by phosphoserine aminotransferase: serC (H8790_07845).
- 2,4-Diamino-6-nitrotoluene <=> 2,4-Diamino-6-hydroxylaminotoluene (R08034, EC 1.2.7.1). Catalysed by pyruvate ferredoxin oxidoreductase alpha subunit: porA; 2-oxoisovalerate/pyruvate ferredoxin oxidoreductase gamma subunit: H8790_09390.

## Modules complete in this genome
- Phosphate acetyltransferase-acetate kinase pathway, acetyl-CoA => acetate (M00579)
